Phosphatidylcholine Biosynthesis PC(16:0/20:3(5Z,8Z,11Z)) (SMP0080526, PW081542)

Organism: Bos taurus
Category: Metabolic

Description
Phosphatidylcholines (PC) are a class of phospholipids that incorporate a phosphocholine headgroup into a diacylglycerol backbone. They are the most abundant phospholipid in eukaryotic cell membranes and has both structural and signalling roles. In eukaryotes, there exist two phosphatidylcholine biosynthesis pathways: the Kennedy pathway and the methylation pathway. The Kennedy pathway begins with the direct phosphorylation of free choline into phosphocholine followed by conversion into CDP-choline and subsequently phosphatidylcholine. It is the major synthesis route in animals. The methylation pathway involves the 3 successive methylations of phosphatidylethanolamine to form phosphatidylcholine. The first reaction of the Kennedy pathway involves the cytosol-localized enzyme choline/ethanolamine kinase catalyzing the conversion of choline into phosphocholine. Second, choline-phosphate cytidylyltransferase, localized to the endoplasmic reticulum membrane, catalyzes the conversion of phosphocholine to CDP-choline. Last, choline/ethanolaminephosphotransferase catalyzes phosphatidylcholine biosynthesis from CDP-choline. It requires either magnesium or manganese ions as cofactors. A parallel Kennedy pathway forms phosphatidylethanolamine from ethanolamine - the only difference being a different enzyme, ethanolamine-phosphate cytidylyltransferase, catalyzing the second step. Phosphatidylethanolamine is also synthesized from phosphatidylserine in the mitochondrial membrane by phosphatidylserine decarboxylase. Phosphatidylethanolamine funnels into the methylation pathway in which phosphatidylethanolamine N-methyltransferase (PEMT) then catalyzes three sequential N-methylation steps to convert phosphatidylethanolamine to phosphatidylcholine. PEMT uses S-adenosyl-L-methionine as a methyl donor.

Reactions and transport
1. PS(16:0/20:3(5Z,8Z,11Z)) => PE(16:0/20:3(5Z,8Z,11Z)) + Carbon dioxide; catalyst: Phosphatidylserine decarboxylase proenzyme, mitochondrial (PISD)
2. Transport: PE(16:0/20:3(5Z,8Z,11Z)) [Endoplasmic Reticulum Membrane] => PE(16:0/20:3(5Z,8Z,11Z)) [Mitochondrial membrane]
3. Transport: PE(16:0/20:3(5Z,8Z,11Z)) [Mitochondrial Inner Membrane] => PE(16:0/20:3(5Z,8Z,11Z)) [Mitochondrial membrane]
4. PE(16:0/20:3(5Z,8Z,11Z)) + S-Adenosylmethionine => S-Adenosylhomocysteine + PE-NMe(16:0/20:3(5Z,8Z,11Z)); catalyst: Phosphatidylethanolamine N-methyltransferase (PEMT)
5. PE-NMe(16:0/20:3(5Z,8Z,11Z)) + S-Adenosylmethionine => S-Adenosylhomocysteine + PE-NMe2(16:0/20:3(5Z,8Z,11Z)); catalyst: Phosphatidylethanolamine N-methyltransferase (PEMT); EC 2.1.1.71
6. PE-NMe2(16:0/20:3(5Z,8Z,11Z)) + S-Adenosylmethionine => S-Adenosylhomocysteine + PC(16:0/20:3(5Z,8Z,11Z)); catalyst: Phosphatidylethanolamine N-methyltransferase (PEMT); EC 2.1.1.71
7. Transport: PC(16:0/20:3(5Z,8Z,11Z)) [Endoplasmic Reticulum Membrane] => PC(16:0/20:3(5Z,8Z,11Z)) [Mitochondrial membrane]
8. Ethanolamine + Adenosine triphosphate => Adenosine diphosphate + Hydrogen Ion + O-Phosphoethanolamine; catalyst: Choline kinase alpha (CHKA); EC 2.7.1.82
9. Cytidine triphosphate + O-Phosphoethanolamine => CDP-Ethanolamine + Pyrophosphate; catalyst: Ethanolamine-phosphate cytidylyltransferase (PCYT2); EC 2.7.7.14
10. CDP-Ethanolamine + DG(16:0/20:3(5Z,8Z,11Z)/0:0) => Cytidine monophosphate + PE(16:0/20:3(5Z,8Z,11Z)); catalyst: Ethanolaminephosphotransferase 1 (SELENOI)
11. Choline + Adenosine triphosphate => Adenosine diphosphate + Phosphorylcholine; catalyst: Choline kinase alpha (CHKA)
12. Cytidine triphosphate + Phosphorylcholine => CDP-Choline + Pyrophosphate; catalyst: Ethanolamine-phosphate cytidylyltransferase (PCYT2); EC 2.7.7.15
13. CDP-Choline + DG(16:0/20:3(5Z,8Z,11Z)/0:0) => Cytidine monophosphate + Hydrogen Ion + PC(16:0/20:3(5Z,8Z,11Z)); catalyst: Ethanolaminephosphotransferase 1 (SELENOI)

Proteins
Phosphatidylethanolamine N-methyltransferase (PEMT, Q7YRH6); Phosphatidylserine decarboxylase proenzyme, mitochondrial (PISD, Q58DH2); Ethanolamine-phosphate cytidylyltransferase (PCYT2, Q5EA75); Choline kinase alpha (CHKA, F1MI39); Ethanolaminephosphotransferase 1 (SELENOI, Q17QM4)

Metabolites
Adenosine diphosphate; Adenosine triphosphate; CDP-Choline; CDP-Ethanolamine; Carbon dioxide; Choline; Cytidine monophosphate; Cytidine triphosphate; DG(16:0/20:3(5Z,8Z,11Z)/0:0); Ethanolamine; Hydrogen Ion; O-Phosphoethanolamine; PC(16:0/20:3(5Z,8Z,11Z)); PE(16:0/20:3(5Z,8Z,11Z)); PE-NMe(16:0/20:3(5Z,8Z,11Z)); PE-NMe2(16:0/20:3(5Z,8Z,11Z)); PS(16:0/20:3(5Z,8Z,11Z)); Phosphorylcholine; Pyrophosphate; S-Adenosylhomocysteine; S-Adenosylmethionine